566.7 (emmamglass/ProbioticsAndWomensHealth): fatty acid beta-oxidation II (peroxisome)
Organism: Pseudescherichia vulneris
3 reactions and 2 genes.
The model file names no subsystems; reactions are grouped by the subsystem or pathway that their identifiers have in BiGG, VMH, KEGG or MetaCyc, so a group may be only a fragment of its pathway.
The model names genes by KEGG entries, such as psey:GU243_03785. These are probably homologs, not this organism's own genes.

- Myristoyl-CoA + O2 → H2O2 + (2E)-Tetradecenoyl-CoA in the cytosol. Acyl-Coa Oxidase (EC 1.3.3.6), encoded by psey:GU243_03785 or mety:MRY16398_45500.
- Palmitoyl-CoA + O2 → H2O2 + (2E)-Hexadecenoyl-CoA in the cytosol. Acyl-Coa Oxidase (EC 1.3.3.6), encoded by psey:GU243_03785 or mety:MRY16398_45500.
- Hexanoyl-CoA + O2 → H2O2 + (2E)-Hexenoyl-CoA in the cytosol. Acyl-Coa Oxidase (EC 1.3.3.6), encoded by psey:GU243_03785 or mety:MRY16398_45500.